One subsystem of SRR9206423.asm1 (Gibbons-Lab/2021_microbiome_course_data), a genome-scale metabolic model of an organism or community that the file does not name: 30 reactions and 20 genes.
The model file names no subsystems; reactions are grouped by the subsystem or pathway that their identifiers have in BiGG, VMH, KEGG or MetaCyc, so a group may be only a fragment of its pathway.

reaction | equation | compartment | EC | gene rule | PMID
4-aminobutyrate transaminase | 4-Aminobutanoate + 2-Oxoglutarate => L-Glutamate + Succinic semialdehyde | cytosol | 2.6.1.19 | k141_118_79 | -
Acetylornithine transaminase | N2-Acetyl-L-ornithine + 2-Oxoglutarate <=> N-Acetyl-L-glutamate 5-semialdehyde + L-Glutamate | cytosol | 2.6.1.11 | k141_118_79 | -
N-acetyl-g-glutamyl-phosphate reductase | N-Acetyl-L-glutamate 5-semialdehyde + NADP+ + Phosphate <=> N-Acetyl-L-glutamyl 5-phosphate + H+ + NADPH | cytosol | 1.2.1.38 | k141_118_80 | -
N-acetylornithine deacetylase | N-Acetyl-L-glutamate 5-semialdehyde + H2O => Acetate + L-Glutamate 5-semialdehyde | cytosol | - | k141_98_49 | -
L-glutamate 5-semialdehyde dehydratase (spontaneous) | L-Glutamate 5-semialdehyde => 1-Pyrroline-5-carboxylate + H2O + H+ | cytosol | - | none (spontaneous) | -
Pyrroline-5-carboxylate reductase | 1-Pyrroline-5-carboxylate + 2 H+ + NADPH => NADP+ + L-Proline | cytosol | 1.5.1.2 | k141_102_10 or k141_118_78 | -
Pyrroline-5-carboxylate reductase(nadh) | 1-Pyrroline-5-carboxylate + 2 H+ + NADH => NAD+ + L-Proline | cytosol | 1.5.1.2, 1.5.99.8 | k141_102_10 or k141_118_78 | -
Ornithine transaminase | 2-Oxoglutarate + Ornithine <=> L-Glutamate 5-semialdehyde + L-Glutamate | cytosol | 2.6.1.13 | k141_118_79 | -
Glutamate 5-kinase | ATP + L-Glutamate => ADP + L-Glutamate 5-phosphate | cytosol | 2.7.2.11 | k141_125_33 or k141_125_34 | -
Glutamate-5-semialdehyde dehydrogenase | L-Glutamate 5-phosphate + H+ + NADPH => L-Glutamate 5-semialdehyde + NADP+ + Phosphate | cytosol | 1.2.1.41 | k141_125_34 | -
Glutamate 5 semialdehyde dehydrogenase | L-Glutamate 5-phosphate + H+ + NADH => L-Glutamate 5-semialdehyde + NAD+ + Phosphate | cytosol | 1.2.1.41 | k141_125_34 | -
Acetylglutamate kinase | N-Acetyl-L-glutamate + ATP => N-Acetyl-L-glutamyl 5-phosphate + ADP | cytosol | 2.7.2.8 | k141_133_23 | -
Acetylornithine deacetylase | N2-Acetyl-L-ornithine + H2O => Acetate + Ornithine | cytosol | 3.5.1.14, 3.5.1.16 | k141_98_49 | -
Ornithine carbamoyltransferase | Carbamoyl phosphate + Ornithine <=> L-Citrulline + H+ + Phosphate | cytosol | 2.1.3.3 | k141_125_35 | -
Argininosuccinate synthase | L-Aspartate + ATP + L-Citrulline => AMP + N(omega)-(L-Arginino)succinate + H+ + Diphosphate | cytosol | 6.3.4.5 | k141_118_81 or k141_125_19 | -
Argininosuccinate lyase | N(omega)-(L-Arginino)succinate <=> L-Arginine + Fumarate | cytosol | 4.3.2.1 | k141_125_19 | -
Arginine decarboxylase | L-Arginine + H+ => Agmatine + CO2 | cytosol | 4.1.1.19 | k141_133_24 | -
L Arginine pyruvate transaminase | L-Arginine + Pyruvate <=> 2-Oxoarginine + L-Alanine | cytosol | 2.6.1.84 | k141_133_42 | -
Aminopeptidase (pro-gly) | H2O + L-Prolinylglycine => Glycine + L-Proline | cytosol | - | k141_17_41 or k141_70_50 | -
Arginine decarboxylase | L-Arginine + H+ => Agmatine + CO2 | periplasm | 4.1.1.19 | k141_133_24 | -
Carbamoyl-phosphate synthase (glutamine-hydrolysing) | 2 ATP + L-Glutamine + H2O + Bicarbonate => 2 ADP + Carbamoyl phosphate + L-Glutamate + 2 H+ + Phosphate | cytosol | 6.3.5.5 | k141_49_21 or k141_49_22 or (k141_49_21 and k141_49_22) or (k141_49_21 and k141_52_87) | -
L hydroxyproline reductase  NAD | L 1 Pyrroline 3 hydroxy 5 carboxylate + 2 H+ + NADH => Trans 4 Hydroxy L proline + NAD+ | cytosol | 1.5.1.12, 1.5.1.2 | k141_102_10 | -
L hydroxyproline reductase  NADP | L 1 Pyrroline 3 hydroxy 5 carboxylate + 2 H+ + NADPH <=> Trans 4 Hydroxy L proline + NADP+ | cytosol | 1.5.1.12, 1.5.1.2 | k141_102_10 | -
5-methylthioribose kinase | 5-Methylthio-D-ribose + ATP => 5-Methylthio-5-deoxy-D-ribose 1-phosphate + ADP + H+ | cytosol | 2.7.1.100 | - | -
5-methylthioribose-1-phosphate isomerase | 5-Methylthio-5-deoxy-D-ribose 1-phosphate <=> 5-Methylthio-5-deoxy-D-ribulose 1-phosphate | cytosol | 5.3.1.23 | - | -
5-Methylthio-5-deoxy-D-ribulose 1-phosphate dehydratase | 5-Methylthio-5-deoxy-D-ribulose 1-phosphate => 2,3-diketo-5-methylthio-1-phosphopentane + H2O | cytosol | 4.2.1.109 | - | -
PY5CCR | L 1 Pyrroline 3 hydroxy 5 carboxylate + NADH + 2 H+ => Trans 4 Hydroxy L proline + NAD+ | cytosol | - | k141_102_10 | -
PY5CCR2 | L 1 Pyrroline 3 hydroxy 5 carboxylate + NADPH + 2 H+ => Trans 4 Hydroxy L proline + NADP+ | cytosol | - | k141_102_10 | -
PY5CDHE | L 1 Pyrroline 3 hydroxy 5 carboxylate + 2 H2O + NADP+ => L erythro 4 Hydroxyglutamate + H+ + NADPH | cytosol | - | - | -
L erythro 4 Hydroxyglutamate2 oxoglutarate aminotransferase | 2-Oxoglutarate + L erythro 4 Hydroxyglutamate => 4 Hydroxy 2 oxoglutarate + L-Glutamate | cytosol | 2.6.1.23 | k141_16_11 or k141_43_33 | -

Genes: k141_118_79, k141_133_23, k141_98_49, k141_118_80, k141_17_41, k141_70_50, k141_133_24, k141_125_19, k141_118_81, k141_133_42, k141_49_21, k141_49_22, k141_52_87, k141_16_11, k141_43_33, k141_125_34, k141_125_33, k141_102_10, k141_125_35, k141_118_78

Subsystem: Arginine and proline metabolism